Pathway: Degradation of aromatic compounds - Gordonia iterans
KEGG pathway git01220
Organism: Gordonia iterans (Prokaryotes > Bacteria > Actinomycetota > Gordonia)
Projected from a reference pathway through KEGG orthologs, so not all of it need apply to this organism.
Class: Pathway map

Reactions
2-Hydroxymuconate <=> gamma-Oxalocrotonate (R03966, EC 5.3.2.6). Catalysed by 4-oxalocrotonate tautomerase: C6V83_12425.
2-Hydroxy-2,4-pentadienoate => 4-Hydroxy-2-oxopentanoate. 2-Hydroxy-2,4-pentadienoate + H2O <=> 4-Hydroxy-2-oxopentanoate (R02601, EC 4.2.1.80). Catalysed by 2-keto-4-pentenoate hydratase: C6V83_12300.
4-Hydroxy-2-oxopentanoate => Pyruvate + Acetaldehyde. Acetaldehyde + Pyruvate <=> 4-Hydroxy-2-oxopentanoate (R00750, EC 4.1.3.39). Catalysed by 4-hydroxy 2-oxovalerate aldolase: dmpG (C6V83_12290).
Acetaldehyde => Acetyl-CoA. Acetaldehyde + CoA + NAD+ <=> Acetyl-CoA + NADH + H+ (R00228, EC 1.2.1.10). Catalysed by acetaldehyde dehydrogenase: C6V83_12295.
2-Hydroxy-5-methyl-cis,cis-muconate <=> 2-Oxo-5-methyl-cis-muconate (R05389, EC 5.3.2.6). Catalysed by 4-oxalocrotonate tautomerase: C6V83_12425.
trans-Cinnamate => cis-3-(3-Carboxyethenyl)-3,5-cyclohexadiene-1,2-diol. trans-Cinnamate + Oxygen + NADH + H+ <=> cis-3-(3-Carboxyethenyl)-3,5-cyclohexadiene-1,2-diol + NAD+ (R06783, EC 1.14.12.19). Catalysed by 3-phenylpropionate/trans-cinnamate dioxygenase ferredoxin reductase component: C6V83_00710, C6V83_09285, C6V83_10060.
4-Hydroxyphenylacetate => 3,4-Dihydroxyphenylacetate. 4-Hydroxyphenylacetate + Oxygen + NADH + H+ <=> 3,4-Dihydroxyphenylacetate + NAD+ + H2O (R02698, EC 1.14.14.9). Catalysed by 4-hydroxyphenylacetate 3-monooxygenase: C6V83_13720.
3,4-Dihydroxy-9,10-secoandrosta-1,3,5(10)-triene-9,17-dione => 3-Hydroxy-5,9,17-trioxo-4,5:9,10-disecoandrosta-1(10),2-dien-4-oate. 3,4-Dihydroxy-9,10-secoandrosta-1,3,5(10)-triene-9,17-dione + Oxygen <=> 3-Hydroxy-5,9,17-trioxo-4,5:9,10-disecoandrosta-1(10),2-dien-4-oate (R04597, EC 1.13.11.25). Catalysed by 3,4-dihydroxy-9,10-secoandrosta-1,3,5(10)-triene-9,17-dione 4,5-dioxygenase: C6V83_04280.
Phenylpropanoate => cis-3-(Carboxy-ethyl)-3,5-cyclo-hexadiene-1,2-diol. Phenylpropanoate + Oxygen + NADH + H+ <=> cis-3-(Carboxy-ethyl)-3,5-cyclo-hexadiene-1,2-diol + NAD+ (R06782, EC 1.14.12.19). Catalysed by 3-phenylpropionate/trans-cinnamate dioxygenase ferredoxin reductase component: C6V83_00710, C6V83_09285, C6V83_10060.
1-Hydroxymethylnaphthalene => 1-Naphthaldehyde. 1-Hydroxymethylnaphthalene + NAD+ <=> 1-Naphthaldehyde + NADH + H+ (R06917, EC 1.1.1.1). Catalysed by S-(hydroxymethyl)glutathione dehydrogenase / alcohol dehydrogenase: C6V83_13425; alcohol dehydrogenase, propanol-preferring: C6V83_01160.
(2-Naphthyl)methanol => 2-Naphthaldehyde. (2-Naphthyl)methanol + NAD+ <=> 2-Naphthaldehyde + NADH + H+ (R06927, EC 1.1.1.1). Catalysed by S-(hydroxymethyl)glutathione dehydrogenase / alcohol dehydrogenase: C6V83_13425; alcohol dehydrogenase, propanol-preferring: C6V83_01160.
